Pyruvate metabolism - Burkholderia mallei FMH 23344
KEGG pathway bmaf00620
Organism: Burkholderia mallei FMH 23344 (Prokaryotes > Bacteria > Betaproteobacteria > Burkholderia)
Projected from a reference pathway through KEGG orthologs, so not all of it need apply to this organism.
Class: Metabolism > Carbohydrate metabolism

Pyruvate oxidation, pyruvate => acetyl-CoA (module M00307, complete in this genome):
Step 1: Pyruvate + Thiamin diphosphate => 2-(alpha-Hydroxyethyl)thiamine diphosphate. Pyruvate + Thiamin diphosphate <=> 2-(alpha-Hydroxyethyl)thiamine diphosphate + CO2 (R00014, EC 1.2.4.1). Catalysed by pyruvate dehydrogenase E1 component: aceE (DM51_1410), aceE (DM51_3430).
Step 2: 2-(alpha-Hydroxyethyl)thiamine diphosphate + Enzyme N6-(lipoyl)lysine <=> [Dihydrolipoyllysine-residue acetyltransferase] S-acetyldihydrolipoyllysine + Thiamin diphosphate (R03270, EC 1.2.4.1). Catalysed by pyruvate dehydrogenase E1 component: aceE.
Step 3: [Dihydrolipoyllysine-residue acetyltransferase] S-acetyldihydrolipoyllysine <=> Acetyl-CoA + Enzyme N6-(dihydrolipoyl)lysine. Acetyl-CoA + Enzyme N6-(dihydrolipoyl)lysine <=> CoA + [Dihydrolipoyllysine-residue acetyltransferase] S-acetyldihydrolipoyllysine (R02569, EC 2.3.1.12). Catalysed by pyruvate dehydrogenase E2 component (dihydrolipoyllysine-residue acetyltransferase): aceF (DM51_1409).
- Alternative to steps 1-3: Pyruvate => Acetyl-CoA. Pyruvate + CoA + NAD+ <=> Acetyl-CoA + CO2 + NADH + H+ (R00209, EC 1.2.1.104). Catalysed by pyruvate dehydrogenase E1 component: aceE; dihydrolipoyl dehydrogenase: lpdA (DM51_790), lpdA (DM51_1408), lpdA (DM51_3685); pyruvate dehydrogenase E2 component (dihydrolipoyllysine-residue acetyltransferase): aceF.
Step 4: Enzyme N6-(dihydrolipoyl)lysine <=> Enzyme N6-(lipoyl)lysine. Enzyme N6-(dihydrolipoyl)lysine + NAD+ <=> Enzyme N6-(lipoyl)lysine + NADH + H+ (R07618, EC 1.8.1.4). Catalysed by dihydrolipoyl dehydrogenase: lpdA.

Phosphate acetyltransferase-acetate kinase pathway, acetyl-CoA => acetate (module M00579, complete in this genome):
Step 1: Acetyl-CoA <=> Acetyl phosphate. Acetyl-CoA + Orthophosphate <=> CoA + Acetyl phosphate (R00230, EC 2.3.1.8). Catalysed by phosphate acetyltransferase: DM51_3882.
Step 2: Acetyl phosphate <=> Acetate. ATP + Acetate <=> ADP + Acetyl phosphate (R00315, EC 2.7.2.1). Catalysed by acetate kinase: ackA (DM51_3881).

CAM (Crassulacean acid metabolism), dark (module M00168, complete in this genome):
Step 1: Phosphoenolpyruvate + CO2 => Oxaloacetate. Orthophosphate + Oxaloacetate <=> H2O + Phosphoenolpyruvate + CO2 (R00345, EC 4.1.1.31). Catalysed by phosphoenolpyruvate carboxylase: DM51_499.
Step 2: Oxaloacetate <=> (S)-Malate. (S)-Malate + NAD+ <=> Oxaloacetate + NADH + H+ (R00342, EC 1.1.1.37). Catalysed by malate dehydrogenase: mdh (DM51_3445).

Further reactions:
- (S)-Malate <=> Pyruvate + CO2. (S)-Malate + NADP+ <=> Pyruvate + CO2 + NADPH + H+ (R00216, EC 1.1.1.40). Catalysed by malate dehydrogenase (oxaloacetate-decarboxylating)(NADP+): DM51_2111, DM51_2221.
- Pyruvate <=> Phosphoenolpyruvate. ATP + Pyruvate + H2O <=> AMP + Phosphoenolpyruvate + Orthophosphate (R00199, EC 2.7.9.2). Catalysed by pyruvate, water dikinase: ppsA (DM51_1236).
- Phosphoenolpyruvate => Pyruvate. ATP + Pyruvate <=> ADP + Phosphoenolpyruvate (R00200, EC 2.7.1.40). Catalysed by pyruvate kinase: pyk (DM51_92).
- Acetyl phosphate => Acetate. Acetyl phosphate + H2O <=> Acetate + Orthophosphate (R00317, EC 3.6.1.7). Catalysed by acylphosphatase: acyP (DM51_3640).
- Acetate <=> Acetyl adenylate. ATP + Acetate <=> Diphosphate + Acetyl adenylate (R00316, EC 6.2.1.1). Catalysed by acetyl-CoA synthetase: DM51_571, acs (DM51_3486).
- Acetyl adenylate <=> Acetyl-CoA. Acetyl adenylate + CoA <=> AMP + Acetyl-CoA (R00236, EC 6.2.1.1). Catalysed by acetyl-CoA synthetase: DM51_571, acs.
- Acetyl-CoA => Acetoacetyl-CoA. 2 Acetyl-CoA <=> CoA + Acetoacetyl-CoA (R00238, EC 2.3.1.9). Catalysed by acetyl-CoA C-acetyltransferase: DM51_1036, DM51_3077, DM51_1041, DM51_1147.
- Acetyl-CoA => (S)-Malate. (S)-Malate + CoA <=> Acetyl-CoA + H2O + Glyoxylate (R00472, EC 2.3.3.9). Catalysed by malate synthase: aceB (DM51_1291).
- Pyruvate => Acetate. Pyruvate + Ubiquinone + H2O <=> Acetate + Ubiquinol + CO2 (R03145, EC 1.2.5.1). Catalysed by pyruvate dehydrogenase (quinone): DM51_3348.
- Acetate <=> Acetyl-CoA. Succinyl-CoA + Acetate <=> Acetyl-CoA + Succinate (R10343, EC 2.8.3.18). Catalysed by succinyl-CoA:acetate CoA-transferase: DM51_3456.
- Acetyl-CoA => Malonyl-CoA. ATP + Acetyl-CoA + HCO3- <=> ADP + Orthophosphate + Malonyl-CoA (R00742, EC 6.4.1.2). Catalysed by acetyl-CoA carboxylase, biotin carboxylase subunit: accC (DM51_3573), accC (DM51_2136); acetyl-CoA carboxylase carboxyl transferase subunit alpha: accA (DM51_1346); acetyl-CoA carboxylase carboxyl transferase subunit beta: accD (DM51_3413); acetyl-CoA carboxylase biotin carboxyl carrier protein: accB (DM51_2135), DM51_3572.
- Acetyl-CoA => alpha-Isopropylmalate. alpha-Isopropylmalate + CoA <=> Acetyl-CoA + 3-Methyl-2-oxobutanoic acid + H2O (R01213, EC 2.3.3.13). Catalysed by 2-isopropylmalate synthase: leuA (DM51_2731), DM51_1520.
- (R)-Lactate => Pyruvate. (R)-Lactate + 2 Ferricytochrome c <=> Pyruvate + 2 Ferrocytochrome c + 2 H+ (R00197, EC 1.1.2.4). Catalysed by D-lactate dehydrogenase (cytochrome): DM51_4643, DM51_2056.
- (R)-Lactate <=> Pyruvate. (R)-Lactate + NAD+ <=> Pyruvate + NADH + H+ (R00704, EC 1.1.1.28). Catalysed by D-lactate dehydrogenase: DM51_1709.
- Phosphoenolpyruvate => Pyruvate. Nucleoside triphosphate + Pyruvate <=> NDP + Phosphoenolpyruvate (R02320, EC 2.7.1.40). Catalysed by pyruvate kinase: pyk.
- Oxaloacetate <=> Phosphoenolpyruvate. GTP + Oxaloacetate <=> GDP + Phosphoenolpyruvate + CO2 (R00431, EC 4.1.1.32). Catalysed by phosphoenolpyruvate carboxykinase (GTP): DM51_2647.
- Oxaloacetate <=> Phosphoenolpyruvate. ITP + Oxaloacetate <=> IDP + Phosphoenolpyruvate + CO2 (R00726, EC 4.1.1.32). Catalysed by phosphoenolpyruvate carboxykinase (GTP): DM51_2647.
- (S)-Malate <=> Fumarate. (S)-Malate <=> Fumarate + H2O (R01082, EC 4.2.1.2). Catalysed by fumarate hydratase, class I: DM51_3490; fumarate hydratase, class II: fumC (DM51_284).
- (S)-Lactate => Pyruvate. (S)-Lactate + 2 Ferricytochrome c <=> Pyruvate + 2 Ferrocytochrome c + 2 H+ (R00196, EC 1.1.2.3). Catalysed by L-lactate dehydrogenase (cytochrome): DM51_3267, DM51_4098.
- Ethanol <=> Acetaldehyde. Ethanol + NADP+ <=> Acetaldehyde + NADPH + H+ (R00746, EC 1.1.1.2). Catalysed by alcohol dehydrogenase (NADP+): DM51_2834.
- Acetaldehyde <=> Acetate. Acetaldehyde + NAD+ + H2O <=> Acetate + NADH + H+ (R00710, EC 1.2.1.3). Catalysed by aldehyde dehydrogenase (NAD+): DM51_1025, DM51_505.
- Acetaldehyde <=> Acetate. Acetaldehyde + NADP+ + H2O <=> Acetate + NADPH + H+ (R00711, EC 1.2.1.-). Catalysed by aldehyde dehydrogenase: acoD (DM51_2597).
- Ethanol <=> Acetaldehyde. Ethanol + NAD+ <=> Acetaldehyde + NADH + H+ (R00754, EC 1.1.1.1). Catalysed by S-(hydroxymethyl)glutathione dehydrogenase / alcohol dehydrogenase: DM51_119; alcohol dehydrogenase, propanol-preferring: adhA (DM51_3893), DM51_3920.
- (R)-S-Lactoylglutathione => (R)-Lactate. (R)-S-Lactoylglutathione + H2O <=> Glutathione + (R)-Lactate (R01736, EC 3.1.2.6). Catalysed by hydroxyacylglutathione hydrolase: gloB (DM51_532), DM51_2525.
- (R)-S-Lactoylglutathione <=> Methylglyoxal. (R)-S-Lactoylglutathione <=> Glutathione + Methylglyoxal (R02530, EC 4.4.1.5). Catalysed by lactoylglutathione lyase: gloA (DM51_18).

Other genes on the map:
- DM51_302: D-isomer specific 2-hydroxyacid dehydrogenase, NAD binding domain protein [K00090; EC 1.1.1.79, 1.1.1.81, 1.1.1.215]

Compounds on the reference map, across all species:
Pyruvate; Acetyl-CoA; Acetate; Oxaloacetate; Succinate; Formate; Thiamin diphosphate; Phosphoenolpyruvate; Malonyl-CoA; Acetaldehyde; Fumarate; (S)-Malate; (S)-Lactate; Acetyl phosphate; (R)-Lactate; Acetoacetyl-CoA; (S)-Lactaldehyde; Ethanol; Methylglyoxal; (R)-Lactaldehyde; (R)-2-Hydroxybutane-1,2,4-tricarboxylate; (R)-2-Ethylmalate; alpha-Isopropylmalate; Acetylenedicarboxylate; (R)-S-Lactoylglutathione; 2-Hydroxyethylenedicarboxylate; 2-(alpha-Hydroxyethyl)thiamine diphosphate; Acetyl adenylate; 2-Propylmalate; Enzyme N6-(lipoyl)lysine; Enzyme N6-(dihydrolipoyl)lysine; [Dihydrolipoyllysine-residue acetyltransferase] S-acetyldihydrolipoyllysine

Modules complete in this genome:
- Phosphate acetyltransferase-acetate kinase pathway, acetyl-CoA => acetate (M00579)
- CAM (Crassulacean acid metabolism), dark (M00168)
- Pyruvate oxidation, pyruvate => acetyl-CoA (M00307)

Related pathways:
- Glycolysis / Gluconeogenesis; Citrate cycle (TCA cycle); Fatty acid biosynthesis; Alanine, aspartate and glutamate metabolism; Glycine, serine and threonine metabolism; Valine, leucine and isoleucine biosynthesis; Lysine biosynthesis; Glyoxylate and dicarboxylate metabolism; Propanoate metabolism; Butanoate metabolism; Nicotinate and nicotinamide metabolism
